One subsystem of Path2Models BMID000000141276, a genome-scale metabolic model of Pyrococcus furiosus (strain ATCC 43587 / DSM 3638 / JCM 8422 / Vc1): 21 reactions and 23 genes.
The model assigns no subsystems; reactions are grouped by the KEGG pathway of their KEGG reaction, so a group may be only a fragment of its pathway. Arrows are two-way because the pipeline did not curate directions.

1. L-Cysteine:tRNA(Cys) ligase (AMP-forming), EC 6.1.1.16
   H(+) + ATP + L-cysteine zwitterion + tRNA(Cys) <=> diphosphate(3-) + AMP + L-cysteinyl-tRNA(Cys)  (intracellular)
   Genes: cysS
   KEGG R03650

2. L-glutamate:tRNA(Glu) ligase (AMP-forming), EC 6.1.1.17, 6.1.1.24
   ATP + L-glutamate + tRNA(Glu) <=> diphosphate(3-) + AMP + L-glutamyl-tRNA(Glu)  (intracellular)
   Genes: PF_RS08855
   KEGG R05578

3. Glu-tRNA(Gln):L-glutamine amido-ligase(ADP-forming), EC 6.3.5.7
   H2O + ATP + L-glutamine zwitterion + L-glutamyl-tRNA(Glu) <=> 2 H(+) + ADP + L-glutamate + Gln-tRNA(Gln) + phosphate  (intracellular)
   Genes: gatD or gatE
   KEGG R03905

4. L-Isoleucine:tRNA(Ile) ligase (AMP-forming), EC 6.1.1.5
   H(+) + diphosphate(3-) + AMP + L-isoleucyl-tRNA(Ile) <=> L-isoleucine zwitterion + ATP + tRNA(Ile)  (intracellular)
   Genes: ileS
   KEGG R03656

5. L-Asparagine:tRNA(Asn) ligase (AMP-forming), EC 6.1.1.22
   H(+) + diphosphate(3-) + AMP + Asn-tRNA(Asn) <=> L-asparagine zwitterion + ATP + tRNA(Asn)  (intracellular)
   Genes: asnS or PF_RS09855
   KEGG R03648

6. L-Histidine:tRNA(His) ligase (AMP-forming), EC 6.1.1.21
   H(+) + diphosphate(3-) + AMP + L-histidyl-tRNA(His) <=> L-histidine zwitterion + ATP + tRNA(His)  (intracellular)
   Genes: hisS
   KEGG R03655

7. L-Phenylalanine:tRNA(Ala) ligase (AMP-forming), EC 6.1.1.20
   H(+) + diphosphate(3-) + AMP + L-phenylalanyl-tRNA(Phe) <=> ATP + tRNA(Phe) + L-phenylalanine  (intracellular)
   Genes: pheS or pheT
   KEGG R03660

8. L-Arginine:tRNA(Arg) ligase (AMP-forming), EC 6.1.1.19
   2 H(+) + diphosphate(3-) + AMP + Arg-tRNA(Arg) <=> ATP + L-argininium(1+) + tRNA(Arg)  (intracellular)
   Genes: PF_RS06920
   KEGG R03646

9. glycine:tRNA(Gly) ligase (AMP-forming), EC 6.1.1.14
   H(+) + diphosphate(3-) + AMP + glycyl-tRNA(Gly) <=> glycine + ATP + tRNA(Gly)  (intracellular)
   Genes: glyS
   KEGG R03654

10. L-Aspartate:tRNA(Asp) ligase (AMP-forming), EC 6.1.1.12, 6.1.1.23
   ATP + L-aspartate(1-) + tRNA(Asp) <=> diphosphate(3-) + AMP + L-aspartyl-tRNA(Asn)  (intracellular)
   Genes: aspS
   KEGG R05577

11. L-Serine:tRNA(Ser) ligase (AMP-forming), EC 6.1.1.11
   H(+) + diphosphate(3-) + AMP + L-seryl-tRNA(Ser) <=> ATP + L-serine + tRNA(Ser)  (intracellular)
   Genes: serS
   KEGG R03662

12. L-serine:tRNASec ligase (AMP-forming), EC 6.1.1.11
   H(+) + ATP + L-serine + tRNA(Sec) <=> diphosphate(3-) + AMP + L-seryl-tRNA(Sec)  (intracellular)
   Genes: serS
   KEGG R08218

13. L-Methionine:tRNAMet ligase (AMP-forming), EC 6.1.1.10
   H(+) + diphosphate(3-) + AMP + Met-tRNA(Met) <=> ATP + L-methionine zwitterion + tRNA(Met)  (intracellular)
   Genes: metG
   KEGG R03659

14. L-Valine:tRNAVal ligase (AMP-forming), EC 6.1.1.9
   H(+) + diphosphate(3-) + AMP + L-valyl-tRNA(Val) <=> L-valine zwitterion + ATP + tRNA(Val)  (intracellular)
   Genes: PF_RS01470
   KEGG R03665

15. L-Alanine:tRNA(Ala) ligase (AMP-forming), EC 6.1.1.7
   H(+) + diphosphate(3-) + AMP + Ala-tRNA(Ala) <=> ATP + L-alanine zwitterion + tRNA(Ala)  (intracellular)
   Genes: alaS
   KEGG R03038

16. L-Lysine:tRNALys ligase (AMP-forming), EC 6.1.1.6
   H(+) + ATP + L-lysinium(1+) + MNXM95609 <=> diphosphate(3-) + AMP + L-lysyl-tRNA(Lys)  (intracellular)
   Genes: lysS
   KEGG R03658

17. L-Leucine:tRNA(Leu) ligase (AMP-forming), EC 6.1.1.4
   H(+) + diphosphate(3-) + AMP + Leu-tRNA(Leu) <=> L-leucine zwitterion + ATP + tRNA(Leu)  (intracellular)
   Genes: leuS
   KEGG R03657

18. L-Threonine:tRNA(Thr) ligase (AMP-forming), EC 6.1.1.3
   H(+) + diphosphate(3-) + AMP + L-threonyl-tRNA(Thr) <=> L-threonine zwitterion + ATP + tRNA(Thr)  (intracellular)
   Genes: PF_RS06755
   KEGG R03663

19. L-Tryptophan -tRNA(Trp) ligase (AMP-forming), EC 6.1.1.2
   H(+) + diphosphate(3-) + AMP + L-tryptophyl-tRNA(Trp) <=> ATP + tRNA(Trp) + L-tryptophan zwitterion  (intracellular)
   Genes: PF_RS01220
   KEGG R03664

20. L-Tyrosine:tRNA(Tyr) ligase (AMP-forming), EC 6.1.1.1
   H(+) + diphosphate(3-) + AMP + L-tyrosyl-tRNA(Tyr) <=> ATP + L-tyrosine zwitterion + tRNA(Tyr)  (intracellular)
   Genes: PF_RS04350
   KEGG R02918

21. L-proline:tRNA(Pro) ligase (AMP-forming), EC 6.1.1.15
   H(+) + diphosphate(3-) + AMP + L-prolyl-tRNA(Pro) <=> L-proline + ATP + tRNA(Pro)  (intracellular)
   Genes: proS
   KEGG R03661

Subsystem: Aminoacyl-tRNA biosynthesis